Path2Models BMID000000142097: Carotenoid biosynthesis
Organism: Sulfolobus acidocaldarius N8
17 reactions and 3 genes.
The model assigns no subsystems; reactions are grouped by the KEGG pathway of their KEGG reaction, so a group may be only a fragment of its pathway. Arrows are two-way because the pipeline did not curate directions.

1. alpha-cryptoxanthin,NADH:oxygen 3-oxidoreductase, EC 1.14.13.129
   H2O + lutein + NAD(+) ⇌ H(+) + NADH(2-) + alpha-cryptoxanthin + dioxygen  (intracellular)
   Genes: SACN8_RS08280 [SacN8_08425]

2. echinenone,NADH:oxygen 3'-oxidoreductase, EC 1.14.13.129
   H2O + 3'-hydroxyechinenone + NAD(+) ⇌ H(+) + NADH(2-) + echinenone + dioxygen  (intracellular)
   Genes: SACN8_RS08280 [SacN8_08425]

3. echinenone,NADH:oxygen 3-oxidoreductase, EC 1.14.13.129
   H2O + 3-hydroxyechinenone + NAD(+) ⇌ H(+) + NADH(2-) + echinenone + dioxygen  (intracellular)
   Genes: SACN8_RS08280 [SacN8_08425]

4. canthaxanthin,NADH:oxygen 3-oxidoreductase, EC 1.14.13.129
   H2O + adonirubin + NAD(+) ⇌ H(+) + NADH(2-) + canthaxanthin + dioxygen  (intracellular)
   Genes: SACN8_RS08280 [SacN8_08425]

5. phoenicoxanthin,NADH:oxygen 3'-oxidoreductase, EC 1.14.13.129
   H2O + astaxanthin + NAD(+) ⇌ H(+) + NADH(2-) + adonirubin + dioxygen  (intracellular)
   Genes: SACN8_RS08280 [SacN8_08425]

6. 3'-hydroxyechinenone,NADH:oxygen 3-oxidoreductase, EC 1.14.13.129
   H2O + adonixanthin + NAD(+) ⇌ H(+) + NADH(2-) + 3'-hydroxyechinenone + dioxygen  (intracellular)
   Genes: SACN8_RS08280 [SacN8_08425]

7. 3-hydroxyechinenone,NADH:oxygen 3'-oxidoreductase, EC 1.14.13.129
   H2O + adonixanthin + NAD(+) ⇌ H(+) + NADH(2-) + dioxygen + 3-hydroxyechinenone  (intracellular)
   Genes: SACN8_RS08280 [SacN8_08425]

8. beta-cryptoxanthin,NADH:oxygen 3'-oxidoreductase, EC 1.14.13.129
   H2O + zeaxanthin + NAD(+) ⇌ H(+) + NADH(2-) + beta-cryptoxanthin + dioxygen  (intracellular)
   Genes: SACN8_RS08280 [SacN8_08425]

9. beta-carotene,NADH:oxygen 3-oxidoreductase, EC 1.14.13.129
   beta-cryptoxanthin + H2O + NAD(+) ⇌ H(+) + NADH(2-) + dioxygen + all-trans-beta-carotene  (intracellular)
   Genes: SACN8_RS08280 [SacN8_08425]

10. alpha-carotene,NADH:oxygen 3-oxidoreductase, EC 1.14.13.129
   H2O + NAD(+) + zeinoxanthin ⇌ H(+) + NADH(2-) + alpha-carotene + dioxygen  (intracellular)
   Genes: SACN8_RS08280 [SacN8_08425]

11. Neurosporene, hydrogen-donor:oxygen oxidoreductase, EC 1.3.5.6, 1.3.99.26, 1.3.99.30, 1.3.99.31
   2 H2O + lycopene + an oxidized electron acceptor ⇌ AH2 + dioxygen + neurosporene  (intracellular)
   Genes: SACN8_RS08275 [SacN8_08420]

12. 15-cis-phytoene:acceptor oxidoreductase, EC 1.3.99.-, 1.3.99.28, 1.3.99.29, 1.3.99.30, 1.3.99.31
   15-cis-phytoene + an oxidized electron acceptor ⇌ all-trans-phytofluene + AH2  (intracellular)
   Genes: SACN8_RS08275 [SacN8_08420]

13. 15-cis-phytoene:acceptor oxidoreductase, EC 1.3.5.5, 1.3.99.-, 1.3.99.28, 1.3.99.29, 1.3.99.30, 1.3.99.31
   all-trans-zeta-carotene + AH2 ⇌ all-trans-phytofluene + an oxidized electron acceptor  (intracellular)
   Genes: SACN8_RS08275 [SacN8_08420]

14. zeta-Carotene, hydrogen-donor:oxygen oxidoreductase, EC 1.3.5.6, 1.3.99.26, 1.3.99.28, 1.3.99.30, 1.3.99.31
   2 H2O + an oxidized electron acceptor + neurosporene ⇌ all-trans-zeta-carotene + AH2 + dioxygen  (intracellular)
   Genes: SACN8_RS08275 [SacN8_08420]

15. Geranylgeranyl-diphosphate:geranylgeranyl-diphosphate geranylgeranyltransferase, EC 2.5.1.32, 2.5.1.99
   2 Geranylgeranyl diphosphate ⇌ diphosphate(3-) + (1R,2R,3R)-prephytoene diphosphate  (intracellular)
   Genes: SACN8_RS08285 [SacN8_08430]

16. prephytoene diphosphate:geranylgeranyl-diphosphate geranylgeranyltransferase, EC 2.5.1.32
   diphosphate(3-) + 15-cis-phytoene ⇌ (1R,2R,3R)-prephytoene diphosphate  (intracellular)
   Genes: SACN8_RS08285 [SacN8_08430]

17. prephytoene diphosphate:geranylgeranyl-diphosphate geranylgeranyltransferase, EC 2.5.1.32, 2.5.1.99
   diphosphate(3-) + all-trans-phytoene ⇌ (1R,2R,3R)-prephytoene diphosphate  (intracellular)
   Genes: SACN8_RS08285 [SacN8_08430]

Genes: SACN8_RS08280, SACN8_RS08285, SACN8_RS08275